AGORA2 Acinetobacter baumannii AB 2008 15 71: genome-scale metabolic model of Acinetobacter baumannii AB 2008 15 71 (version 2.01)
AGORA2 reconstructs the metabolism of human-associated microbes: drafts from KBase/ModelSEED refined with the DEMETER pipeline (Heinken et al. 2023, PMID 36658342).

The model has 1569 reactions, 1365 metabolites and 814 genes. Metabolites by compartment: cytosol 1075, extracellular space 145, periplasm 145.

Subsystems (reactions, genes):
- Transport, periplasmatic: 310, 0
- Glycerophospholipid metabolism: 182, 24
- Exchange/demand reaction: 159, 105
- Fatty acid synthesis: 131, 30
- Nucleotide interconversion: 56, 32
- Valine, leucine, and isoleucine metabolism: 36, 45
- Cell wall biosynthesis: 34, 19
- Lipopolysaccharide biosynthesis: 30, 11
- Arginine and proline metabolism: 26, 33
- Glycolysis/gluconeogenesis: 25, 35
- Folate metabolism: 24, 20
- Methionine and cysteine metabolism: 22, 25
- Glycine, serine, alanine, and threonine metabolism: 22, 28
- Citric acid cycle: 21, 23
- Ubiquinone and other terpenoid-quinone biosynthesis: 20, 8
- NAD metabolism: 19, 19
- Reactions with no subsystem: 19, 8
- Pyruvate metabolism: 18, 26
- Peptide metabolism: 18, 6
- Phenylalanine metabolism: 18, 24
- Histidine metabolism: 17, 21
- Pentose phosphate pathway: 16, 14
- Biotin metabolism: 15, 7
- Terpenoid backbone biosynthesis: 14, 8
- Glyoxylate and dicarboxylate metabolism: 14, 16
- Purine catabolism: 13, 13
- Vitamin B12 metabolism: 13, 8
- Thiamine metabolism: 13, 16
- Vitamin B2 metabolism: 13, 13
- Butanoate metabolism: 12, 25
- Purine synthesis: 12, 12
- Benzoate degradation: 11, 17
- Tryptophan metabolism: 11, 21
- CoA synthesis: 11, 8
- Lysine metabolism: 10, 15
- Vitamin B6 metabolism: 10, 8
- Glutamate metabolism: 10, 13
- Alanine and aspartate metabolism: 10, 18
- Tyrosine metabolism: 9, 14
- Pyrimidine synthesis: 9, 17
- Heme synthesis: 9, 8
- Propanoate metabolism: 8, 11
- Fatty acid oxidation: 8, 11
- Sulfur metabolism: 8, 10
- Pyrimidine catabolism: 8, 5
- Glutathione metabolism: 7, 11
- Urea cycle: 7, 9
- Aminosugar metabolism: 7, 8
- Drug metabolism: 6, 3
- Beta-alanine metabolism: 5, 9
- Ascorbate and aldarate metabolism: 5, 5
- Nitrogen metabolism: 5, 3
- Unassigned: 5, 5
- Pentose and glucuronate interconversions: 4, 7
- Naphthalene degradation: 4, 2
- Others: 4, 8
- Tetrahydrobiopterin metabolism: 3, 3
- Cholesterol metabolism: 3, 2
- Fructose and mannose metabolism: 3, 4
- Nucleotide salvage pathway: 3, 2
- Inositol phosphate metabolism: 3, 1
- ROS detoxification: 3, 8
- Polycyclic aromatic hydrocarbon degradation: 2, 1
- Nucleotide sugar metabolism: 2, 0
- Galactose metabolism: 2, 4
- tRNA Charging: 2, 2
- Starch and sucrose metabolism: 2, 2
- Carbon fixation pathways in prokaryotes: 1, 6
- Aminobenzoate degradation: 1, 1
- Phosphonate and phosphinate metabolism: 1, 1
- Miscellaneous: 1, 2
- Biosynthesis of siderophore group nonribosomal peptides: 1, 1
- Transport, extracellular: 1, 1
- Aminophosphonate metabolism: 1, 1
- Oxidative phosphorylation: 1, 1